One subsystem of AGORA2 Campylobacter ureolyticus ACS 301 V Sch3b, a genome-scale metabolic model of Campylobacter ureolyticus ACS 301 V Sch3b, version 2.01: 3 reactions and 1 gene.

1. Chloramphenicol Microbiota nitroreduction
   Chloramphenicol + H+ + NADPH <-> H2O + NADP+ + Nitrosochloramphenicol  (cytosol)
   Genes: 883165.3.611.peg

2. Clonazepam Microbiota nitroreduction
   Clonazepam + 3 H+ + 3 NADPH <-> 7-Aminoclonazepam + 2 H2O + 3 NADP+  (cytosol)
   Genes: 883165.3.611.peg

3. Nitrazepam Microbiota nitroreduction
   3 H+ + 3 NADPH + Nitrazepam, Benzalin, Neozepam <-> 7-Amino Nitrozepam + 2 H2O + 3 NADP+  (cytosol)
   Genes: 883165.3.611.peg

Subsystem: Drug metabolism